Cardiolipin Biosynthesis CL(i-15:0/18:0/23:0/i-24:0) (SMP0240418)

Organism: Homo sapiens
Category: Metabolite Pathway / Metabolic

Description:
Cardiolipin (CL) is an important component of the inner mitochondrial membrane where it constitutes about 20% of the total lipid composition. It is essential for the optimal function of numerous enzymes that are involved in mitochondrial energy metabolism (Wikipedia). Cardiolipin biosynthesis occurs mainly in the mitochondria, but there also exists an alternative synthesis route for CDP-diacylglycerol that takes place in the endoplasmic reticulum. This second route may supplement this pathway. All membrane-localized enzymes are coloured dark green in the image. First, dihydroxyacetone phosphate (or glycerone phosphate) from glycolysis is used by the cytosolic enzyme glycerol-3-phosphate dehydrogenase [NAD(+)] to synthesize sn-glycerol 3-phosphate. Second, the mitochondrial outer membrane enzyme glycerol-3-phosphate acyltransferase esterifies an acyl-group to the sn-1 position of sn-glycerol 3-phosphate to form 1-acyl-sn-glycerol 3-phosphate (lysophosphatidic acid or LPA). Third, the enzyme 1-acyl-sn-glycerol-3-phosphate acyltransferase converts LPA into phosphatidic acid (PA or 1,2-diacyl-sn-glycerol 3-phosphate) by esterifying an acyl-group to the sn-2 position of the glycerol backbone. PA is then transferred to the inner mitochondrial membrane to continue cardiolipin synthesis. Fourth, magnesium-dependent phosphatidate cytidylyltransferase catalyzes the conversion of PA into CDP-diacylglycerol. Fifth, CDP-diacylglycerol--glycerol-3-phosphate 3-phosphatidyltransferase synthesizes phosphatidylglycerophosphate (PGP). Sixth, phosphatidylglycerophosphatase and protein-tyrosine phosphatase dephosphorylates PGP to form phosphatidylglycerol (PG). Last, cardiolipin synthase catalyzes the synthesis of cardiolipin by transferring a phosphatidyl group from a second CDP-diacylglycerol to PG. It requires a divalent metal cation cofactor.

Proteins:
Glycerol-3-phosphate dehydrogenase [NAD(+)], cytoplasmic (GPD1, P21695); 1-Acyl-sn-glycerol-3-phosphate acyltransferase epsilon (AGPAT5, Q9NUQ2); Phosphatidate cytidylyltransferase 2 (CDS2, O95674); CDP-diacylglycerol--glycerol-3-phosphate 3-phosphatidyltransferase, mitochondrial (PGS1, Q32NB8); Phosphatidylglycerophosphatase and protein-tyrosine phosphatase 1 (PTPMT1, Q8WUK0); Cardiolipin synthase (CRLS1, Q9UJA2); Glycerol-3-phosphate acyltransferase

Genes in the diagram:
GPAM

Metabolites:
Coenzyme A; Cytidine monophosphate; Cytidine triphosphate; Dihydroxyacetone phosphate; Glycerol 3-phosphate; Hydrogen Ion; Isopentadecanoyl-CoA; LysoPA(i-15:0/0:0); NAD; NADH; PA(i-15:0/18:0); PG(16:0/16:0); Phosphate; Pyrophosphate; Stearoyl-CoA; Water

Reactions among these elements:
1. Dihydroxyacetone phosphate + NADH => Glycerol 3-phosphate + NAD; catalyst: Glycerol-3-phosphate dehydrogenase [NAD(+)], cytoplasmic (GPD1)
2. Isopentadecanoyl-CoA + Glycerol 3-phosphate => Coenzyme A + LysoPA(i-15:0/0:0); catalyst: Glycerol-3-phosphate acyltransferase

References:
PMID 16678169, PMID 21173190, PMID 22409430, PMID 16460752, PMID 24549054, PMID 7772607, PMID 14702039, PMID 17974005